NAD metabolism in Streptococcus agalactiae GB00640
Subsystem of AGORA2 Streptococcus agalactiae GB00640, a genome-scale metabolic model of Streptococcus agalactiae GB00640, version 2.01. It holds 14 reactions and 17 genes.

- ATP + NAD+ -> ADP + H+ + NADP+ in the cytosol. NAD Kinase (EC 2.7.1.23), encoded by SAG0334_RS113310.
- dTTP + NAD+ -> dTDP + H+ + NADP+ in the cytosol. NAD kinase (dTTP) (EC 2.7.1.23), encoded by SAG0334_RS113310.
- ATP + H+ + NMN -> NAD+ + Diphosphate in the cytosol. nicotinamide-nucleotide adenylyltransferase (EC 2.7.7.1, 2.7.7.18), encoded by SAG0334_RS118510.
- ADP + H+ + NMN -> ATP + N-Ribosylnicotinamide in the cytosol. NMN phosphatase (EC 3.1.3.2), encoded by SAG0334_RS111290.
- phosphate + N-Ribosylnicotinamide <-> H+ + Nicotinamide + alpha-D-Ribose 1-phosphate in the cytosol. Purine-Nucleoside Phosphorylase (EC 2.4.2.-, 2.4.2.1), encoded by (SAG0334_RS112895 or SAG0334_RS112885) or SAG0334_RS112885 or (deoD [WP_000022113.1] or WP_000173383.1).
- H2O + Nicotinamide -> Nicotinate + Ammonium in the cytosol. nicotinamidase (EC 3.5.1.19), encoded by SAG0334_RS118450.
- H+ + Nicotinate + 5-Phospho-alpha-D-ribose 1-diphosphate -> Nicotinate D-ribonucleotide + Diphosphate in the cytosol. NAPRTase (EC 2.4.2.11), encoded by SAG0334_RS116295 or WP_000276179.1.
- ATP + H+ + Nicotinate D-ribonucleotide -> Deamino-NAD+ + Diphosphate in the cytosol. Nicotinate-Nucleotide Adenylyltransferase (EC 2.7.7.1, 2.7.7.18), encoded by 1154925.3.490_4.peg.
- ATP + Deamino-NAD+ + Ammonium -> AMP + H+ + NAD+ + Diphosphate in the cytosol. NAD synthase (nh3) (EC 6.3.1.5, 6.3.5.1), encoded by 1154925.3.945.peg.
- ATP + Deamino-NAD+ + L-glutamine + H2O -> AMP + L-glutamate + H+ + NAD+ + Diphosphate in the cytosol. NAD Synthase (Glutamine-Hydrolysing) (EC 6.3.5.1), encoded by WP_001042243.1.
- 5,6-Dimethylbenzimidazole + Nicotinate D-ribonucleotide -> N1-(5-Phospho-alpha-D-ribosyl)-5,6-dimethylbenzimidazole + H+ + Nicotinate in the cytosol. Nicotinate-nucleotide dimethylbenzimidazole phosphoribosyltransferase (EC 2.4.2.21), no gene assigned.
- H+ + Nicotinate + alpha-D-Ribose 1-phosphate <-> Nicotinate D-ribonucleoside + phosphate in the cytosol. nucleotide phosphatase (EC 2.4.2.1), encoded by (SAG0334_RS112895 or SAG0334_RS112885) or (deoD [WP_000022113.1] or WP_000173383.1).
- H2O + Nicotinate D-ribonucleotide -> Nicotinate D-ribonucleoside + phosphate in the cytosol. Nicotinate D-Ribonucleotide Phosphohydrolase (EC 3.1.3.-, 3.1.3.5), encoded by SAG0334_RS120215.
- Hydrogen peroxide + H+ + NADH -> 2 H2O + NAD+ in the cytosol. NADH peroxidase, encoded by (WP_000137251.1 or SAG0334_RS116200 or SAG0334_RS111505) or (SAG0334_RS111505 or SAG0334_RS116200 or WP_000137251.1).

Genes: SAG0334_RS113310, 1154925.3.945.peg, WP_001042243.1, SAG0334_RS116295, WP_000276179.1, SAG0334_RS118510, SAG0334_RS111290, SAG0334_RS118450, 1154925.3.490_4.peg, SAG0334_RS112895, SAG0334_RS112885, deoD, WP_000173383.1, WP_000137251.1, SAG0334_RS116200, SAG0334_RS111505, SAG0334_RS120215